One subsystem of Path2Models BMID000000142392, a genome-scale metabolic model of Borrelia burgdorferi (strain N40): 1 reaction and 1 gene.
The model assigns no subsystems; reactions are grouped by the KEGG pathway of their KEGG reaction, so a group may be only a fragment of its pathway. Arrows are two-way because the pipeline did not curate directions.

- L-glutamine zwitterion + beta-D-fructofuranose 6-phosphate(2-) <-> 2-ammonio-2-deoxy-D-glucopyranose 6-phosphate(1-) + L-glutamate in the intracellular. L-glutamine:D-fructose-6-phosphate isomerase (deaminating) (EC 2.6.1.16), encoded by BbuN40_0152.

Subsystem: Alanine, aspartate and glutamate metabolism